One subsystem of iUsti_purged (iAMB-RWTH-Aachen/Ustilago_maydis-GEM), a genome-scale metabolic model of an organism or community that the file does not name: 4 reactions.
The model file names no subsystems; reactions are grouped by the subsystem or pathway that their identifiers have in BiGG, VMH, KEGG or MetaCyc, so a group may be only a fragment of its pathway.

1. F16BDEPHOS-RXN, EC 3.1.3.11
   fructose 1,6-bisphosphate + H2O -> D-fructose 6-phosphate + phosphate  (cytoplasm)

2. MANNPISOM-RXN, EC 5.3.1.8
   D-fructose 6-phosphate -> alpha-D-mannose 6-phosphate  (cytoplasm)

3. 2.7.7.13-RXN
   GTP + H+ + alpha-D-mannose 1-phosphate -> GDP-alpha-D-mannose + diphosphate  (cytoplasm)

4. TRIOKINASE-RXN, EC 2.7.1.28
   ATP + D-glyceraldehyde <-> ADP + D-glyceraldehyde 3-phosphate + H+  (cytoplasm)

Subsystem: Fructose and mannose metabolism